One subsystem of YT_bin_39_pep (JianfengLiu1/Biohydrogen_GEMs_iMeta), a genome-scale metabolic model of an organism or community that the file does not name: 3 reactions.
The model file names no subsystems; reactions are grouped by the subsystem or pathway that their identifiers have in BiGG, VMH, KEGG or MetaCyc, so a group may be only a fragment of its pathway.

Boundary reactions, cytosol, both ways: Biotin.

Boundary reactions, extracellular space, both ways: Succinate; Thiamin.

Subsystem: Transport of unknown mechanism